# Cardiolipin Biosynthesis CL(13:0/13:0/14:0/i-20:0) (SMP0303083, PW308726)

Organism: Mus musculus
Category: Metabolite Pathway / Metabolic
Propagated by homology from PW226766

## Reactions among these elements
1. Dihydroxyacetone phosphate + NADH => Glycerol 3-phosphate + NAD; catalysed by Glycerol-3-phosphate dehydrogenase [NAD(+)], cytoplasmic (Gpd1)

## Proteins
Glycerol-3-phosphate dehydrogenase [NAD(+)], cytoplasmic (Gpd1, P13707); Glycerol-3-phosphate dehydrogenase [NAD(+)], cytoplasmic (Gpd1, Q5DTS5); 1-Acyl-sn-glycerol-3-phosphate acyltransferase epsilon (Agpat5, Q9D1E8); 1-acyl-sn-glycerol-3-phosphate acyltransferase epsilon (Agpat5, Q8CGN6); Phosphatidate cytidylyltransferase 2 (Cds2, Q99L43); Phosphatidate cytidylyltransferase 2 (Cds2, Q6NSU1); CDP-diacylglycerol--glycerol-3-phosphate 3-phosphatidyltransferase, mitochondrial (Pgs1, Q8BHF7); CDP-diacylglycerol--glycerol-3-phosphate 3-phosphatidyltransferase, mitochondrial (Pgs1, Q8R4R7); Phosphatidylglycerophosphatase and protein-tyrosine phosphatase 1 (Ptpmt1, Q66GT5); Phosphatidylglycerophosphatase and protein-tyrosine phosphatase 1 (Ptpmt1, Q9D622); Glycerol-3-phosphate acyltransferase; Cardiolipin synthase

## Genes in the diagram
Gpam, Crls1

## Metabolites
Coenzyme A; Cytidine monophosphate; Cytidine triphosphate; Dihydroxyacetone phosphate; Glycerol 3-phosphate; Hydrogen Ion; NAD; NADH; PG(16:0/16:0); Phosphate; Pyrophosphate; Tridecanoyl-CoA; Water

## Summary
Cardiolipin (CL) is an important component of the inner mitochondrial membrane where it constitutes about 20% of the total lipid composition. It is essential for the optimal function of numerous enzymes that are involved in mitochondrial energy metabolism (Wikipedia). Cardiolipin biosynthesis occurs mainly in the mitochondria, but there also exists an alternative synthesis route for CDP-diacylglycerol that takes place in the endoplasmic reticulum. This second route may supplement this pathway. All membrane-localized enzymes are coloured dark green in the image. First, dihydroxyacetone phosphate (or glycerone phosphate) from glycolysis is used by the cytosolic enzyme glycerol-3-phosphate dehydrogenase [NAD(+)] to synthesize sn-glycerol 3-phosphate. Second, the mitochondrial outer membrane enzyme glycerol-3-phosphate acyltransferase esterifies an acyl-group to the sn-1 position of sn-glycerol 3-phosphate to form 1-acyl-sn-glycerol 3-phosphate (lysophosphatidic acid or LPA). Third, the enzyme 1-acyl-sn-glycerol-3-phosphate acyltransferase converts LPA into phosphatidic acid (PA or 1,2-diacyl-sn-glycerol 3-phosphate) by esterifying an acyl-group to the sn-2 position of the glycerol backbone. PA is then transferred to the inner mitochondrial membrane to continue cardiolipin synthesis. Fourth, magnesium-dependent phosphatidate cytidylyltransferase catalyzes the conversion of PA into CDP-diacylglycerol. Fifth, CDP-diacylglycerol--glycerol-3-phosphate 3-phosphatidyltransferase synthesizes phosphatidylglycerophosphate (PGP). Sixth, phosphatidylglycerophosphatase and protein-tyrosine phosphatase dephosphorylates PGP to form phosphatidylglycerol (PG). Last, cardiolipin synthase catalyzes the synthesis of cardiolipin by transferring a phosphatidyl group from a second CDP-diacylglycerol to PG. It requires a divalent metal cation cofactor.

## References
PMID 3027100, PMID 3755721, PMID 3015943, PMID 1721057, PMID 16682971, PMID 16141072